AGORA2 Enterococcus faecalis B2535: Transport, extracellular (part 2 of 2)
Organism: Enterococcus faecalis B2535
174 reactions and 181 genes.

- ATP [cytosol] + Glycylphenylalanine [extracellular space] + Water [cytosol] => ADP [cytosol] + Glycylphenylalanine [cytosol] + proton [cytosol] + hydrogenphosphate [cytosol]. Glycyl-L-phenylalanine transport via ABC system, encoded by (S9Y_RS09175 or S9Y_RS18115) or (S9Y_RS09165 or S9Y_RS18105) or (S9Y_RS18120 or S9Y_RS09170) or (S9Y_RS18100 or S9Y_RS08700 or S9Y_RS09150 or S9Y_RS19810 or S9Y_RS17985 or S9Y_RS17790 or S9Y_RS05670 or S9Y_RS04660 or S9Y_RS19030 or S9Y_RS13500 or S9Y_RS12190 or S9Y_RS09985).
- ATP [cytosol] + Glycylproline [extracellular space] + Water [cytosol] => ADP [cytosol] + Glycylproline [cytosol] + proton [cytosol] + hydrogenphosphate [cytosol]. Glycyl-L-proline transport via ABC system, encoded by (S9Y_RS09175 or S9Y_RS18115) or (S9Y_RS18105 or S9Y_RS09165) or (S9Y_RS18120 or S9Y_RS09170) or (S9Y_RS09985 or S9Y_RS19030 or S9Y_RS13500 or S9Y_RS12190 or S9Y_RS04660 or S9Y_RS05670 or S9Y_RS17790 or S9Y_RS19810 or S9Y_RS17985 or S9Y_RS09150 or S9Y_RS18100 or S9Y_RS08700).
- ATP [cytosol] + Glycyl-L-tyrosine [extracellular space] + Water [cytosol] => ADP [cytosol] + Glycyl-L-tyrosine [cytosol] + proton [cytosol] + hydrogenphosphate [cytosol]. Glycyl-L-tyrosine transport via ABC system, encoded by (S9Y_RS18115 or S9Y_RS09175) or (S9Y_RS09165 or S9Y_RS18105) or (S9Y_RS18120 or S9Y_RS09170) or (S9Y_RS12190 or S9Y_RS19030 or S9Y_RS13500 or S9Y_RS09985 or S9Y_RS05670 or S9Y_RS04660 or S9Y_RS17985 or S9Y_RS19810 or S9Y_RS17790 or S9Y_RS18100 or S9Y_RS08700 or S9Y_RS09150).
- Glycine [extracellular space] + proton [extracellular space] <=> Glycine [cytosol] + proton [cytosol]. Glycine Reversible Transport via Proton Symport, encoded by 1157358.3.1055_7.peg.
- Guanine [extracellular space] + proton [extracellular space] => Guanine [cytosol] + proton [cytosol]. guanine transport in via proton symport, no gene assigned.
- Water [extracellular space] <=> Water [cytosol]. H2O Transport via Diffusion, no gene assigned.
- ATP [cytosol] + Water [cytosol] + Protoheme [extracellular space] => ADP [cytosol] + proton [cytosol] + Protoheme [cytosol] + hydrogenphosphate [cytosol]. Heme transport via ABC system (EC 3.6.3.41), no gene assigned.
- ATP [cytosol] + Water [cytosol] + Hg2+ [cytosol] => ADP [cytosol] + proton [cytosol] + Hg2+ [extracellular space] + hydrogenphosphate [cytosol]. Mercury (Hg+2) ABC transporter, encoded by S9Y_RS17050 or S9Y_RS11645 or S9Y_RS08995 or S9Y_RS08475.
- proton [extracellular space] + L-histidine [extracellular space] <=> proton [cytosol] + L-histidine [cytosol]. L-histidine reversible transport via proton symport, no gene assigned.
- 4-Amino-5-hydroxymethyl-2-methylpyrimidine [extracellular space] + ATP [cytosol] + Water [cytosol] => 4-Amino-5-hydroxymethyl-2-methylpyrimidine [cytosol] + ADP [cytosol] + proton [cytosol] + hydrogenphosphate [cytosol]. Hydroxymethylpyrimidine transport via ABC, encoded by 1157358.3.1878.peg.
- Hypoxanthine [extracellular space] <=> Hypoxanthine [cytosol]. Hypoxanthine Transport, encoded by S9Y_RS09810 or S9Y_RS21130.
- proton [extracellular space] + L-isoleucine [extracellular space] <=> proton [cytosol] + L-isoleucine [cytosol]. L-isoleucine reversible transport via proton symport, encoded by S9Y_RS05290.
- proton [extracellular space] + Lactulose [extracellular space] <=> proton [cytosol] + Lactulose [cytosol]. Lactulose transport via proton symport, no gene assigned.
- ATP [cytosol] + Water [cytosol] + Lactose [extracellular space] => ADP [cytosol] + proton [cytosol] + Lactose [cytosol] + hydrogenphosphate [cytosol]. lactose transport via ABC system (import), no gene assigned.
- proton [extracellular space] + L-leucine [extracellular space] <=> proton [cytosol] + L-leucine [cytosol]. L-leucine reversible transport via proton symport, encoded by S9Y_RS05290.
- proton [extracellular space] + L-lysine [extracellular space] <=> proton [cytosol] + L-lysine [cytosol]. L-lysine reversible transport via proton symport, encoded by 1157358.3.238_25.peg.
- proton [extracellular space] + L-lactate [extracellular space] <=> proton [cytosol] + L-lactate [cytosol]. L-Lactate Reversible Transport via Proton Symport, no gene assigned.
- ATP [cytosol] + Water [cytosol] + Maltohexaose [extracellular space] => ADP [cytosol] + proton [cytosol] + Maltohexaose [cytosol] + hydrogenphosphate [cytosol]. maltohexaose transport via ABC system, encoded by S9Y_RS11375 or S9Y_RS11370 or S9Y_RS11380.
- ATP [cytosol] + Water [cytosol] + maltotriose [extracellular space] => ADP [cytosol] + proton [cytosol] + maltotriose [cytosol] + hydrogenphosphate [cytosol]. Maltotriose transport via ABC system (EC 3.6.3), encoded by S9Y_RS11380 and unknown gene and S9Y_RS11370 and S9Y_RS11375.
- ATP [cytosol] + Water [cytosol] + Maltose [extracellular space] => ADP [cytosol] + proton [cytosol] + Maltose [cytosol] + hydrogenphosphate [cytosol]. maltose transport via ABC system (EC 3.6.3.19), encoded by (S9Y_RS15560 and S9Y_RS15565 and S9Y_RS15570) or S9Y_RS09305 or (S9Y_RS11370 and S9Y_RS11375 and S9Y_RS11380).
- Maltose [extracellular space] + Phosphoenolpyruvate [cytosol] => Maltose 6-phosphate [cytosol] + Pyruvate [cytosol]. maltose transport via PEP:Pyr PTS, encoded by S9Y_RS08250 and (S9Y_RS04495 or S9Y_RS09400) and (S9Y_RS04495 or S9Y_RS09400) and unknown gene.
- proton [extracellular space] + L-malate [extracellular space] <=> proton [cytosol] + L-malate [cytosol]. L-malate reversible transport via proton symport, no gene assigned.
- ATP [cytosol] + Water [cytosol] + D-Mannose [extracellular space] => ADP [cytosol] + proton [cytosol] + D-Mannose [cytosol] + hydrogenphosphate [cytosol]. mannose transport via ABC transporter, no gene assigned.
- D-Mannose [extracellular space] + Phosphoenolpyruvate [cytosol] => D-Mannose 6-phosphate [cytosol] + Pyruvate [cytosol]. D-mannose transport via PEP:Pyr PTS, encoded by (S9Y_RS17735 or S9Y_RS18590 or S9Y_RS04470 or S9Y_RS14245) or ((S9Y_RS04460 or S9Y_RS17755 or S9Y_RS14260) and unknown gene and S9Y_RS08250 and (S9Y_RS04455 or S9Y_RS04460 or S9Y_RS17745 or S9Y_RS07045 or S9Y_RS21595 or S9Y_RS14255) and (S9Y_RS18585 or S9Y_RS17740 or S9Y_RS04465 or S9Y_RS14250)).
- ATP [cytosol] + Water [cytosol] + L-methionyl-L-alanine [extracellular space] => ADP [cytosol] + proton [cytosol] + L-methionyl-L-alanine [cytosol] + hydrogenphosphate [cytosol]. L-methionyl-L-alanine transport via ABC system, encoded by (S9Y_RS09175 or S9Y_RS18115) or (S9Y_RS18105 or S9Y_RS09165) or (S9Y_RS09170 or S9Y_RS18120) or (S9Y_RS08700 or S9Y_RS18100 or S9Y_RS09150 or S9Y_RS17790 or S9Y_RS19810 or S9Y_RS17985 or S9Y_RS04660 or S9Y_RS05670 or S9Y_RS09985 or S9Y_RS13500 or S9Y_RS19030 or S9Y_RS12190).
- ATP [cytosol] + Water [cytosol] + D-Methionine [extracellular space] => ADP [cytosol] + proton [cytosol] + D-Methionine [cytosol] + hydrogenphosphate [cytosol]. D-methionine transport via ABC system, encoded by unknown gene and (S9Y_RS18515 or S9Y_RS16620 or S9Y_RS14865) and (S9Y_RS16625 or S9Y_RS14870).
- ATP [cytosol] + Water [cytosol] + L-Methionine Sulfoxide [extracellular space] => ADP [cytosol] + proton [cytosol] + L-Methionine Sulfoxide [cytosol] + hydrogenphosphate [cytosol]. L-methionine S-oxide transport via ABC system, encoded by (S9Y_RS16625 or S9Y_RS14870) and (S9Y_RS18515 or S9Y_RS14865 or S9Y_RS16620) and unknown gene.
- ATP [cytosol] + Water [cytosol] + L-methionine-R-sulfoxide [extracellular space] => ADP [cytosol] + proton [cytosol] + L-methionine-R-sulfoxide [cytosol] + hydrogenphosphate [cytosol]. L-methionine R-oxide transport via ABC system, encoded by (S9Y_RS18515 or S9Y_RS16620 or S9Y_RS14865) and (S9Y_RS14870 or S9Y_RS16625) and unknown gene.
- ATP [cytosol] + Water [cytosol] + L-methionine [extracellular space] => ADP [cytosol] + proton [cytosol] + L-methionine [cytosol] + hydrogenphosphate [cytosol]. L-methionine transport via ABC system, encoded by 1157358.3.2055_28.peg or 1157358.3.2057_26.peg or 1157358.3.3037_23.peg.
- Menaquinone 8 [cytosol] <=> Menaquinone 8 [extracellular space]. Menaquinone Secretion/ Uptake (Menaquinone 8), no gene assigned.
- D-Mannitol [extracellular space] + Phosphoenolpyruvate [cytosol] => D-Mannitol 1-phosphate [cytosol] + Pyruvate [cytosol]. mannitol transport via PEP:Pyr PTS, encoded by unknown gene and (S9Y_RS06820 or S9Y_RS06800) and S9Y_RS08250 and (S9Y_RS06810 or S9Y_RS06825) and (S9Y_RS06820 or S9Y_RS06800).
- ATP [cytosol] + Water [cytosol] + Mn2+ [extracellular space] => ADP [cytosol] + proton [cytosol] + Mn2+ [cytosol] + hydrogenphosphate [cytosol]. manganese transport via ABC system (EC 3.6.3.35), encoded by (S9Y_RS14845 or S9Y_RS07605) and (S9Y_RS14840 or S9Y_RS07600) and (S9Y_RS14835 or S9Y_RS07595) and unknown gene.
- proton [extracellular space] + Mn2+ [extracellular space] => proton [cytosol] + Mn2+ [cytosol]. manganese transport in via proton symport, encoded by S9Y_RS14010 or S9Y_RS09970.
- Menaquinone 7 [cytosol] => Menaquinone 7 [extracellular space]. Menaquinone 7 secretion, no gene assigned.
- 5-Methyltetrahydrofolate [cytosol] => 5-Methyltetrahydrofolate [extracellular space]. Transport of Thf, Extracellular, no gene assigned.
- ATP [cytosol] + Water [cytosol] + Nicotinate [extracellular space] => ADP [cytosol] + proton [cytosol] + Nicotinate [cytosol] + hydrogenphosphate [cytosol]. Nicotinic acid transport in via ABC transporter, encoded by 1157358.3.897.peg.
- proton [extracellular space] + Sodium [cytosol] <=> proton [cytosol] + Sodium [extracellular space]. Sodium Proton Antiporter (H:Na Is 1:1), encoded by (S9Y_RS06270 or S9Y_RS12475) or ((S9Y_RS06270 or S9Y_RS12475) and unknown gene).
- Ammonium [extracellular space] <=> Ammonium [cytosol]. Transport of Ammonium ion (EC 3.2.1.18), no gene assigned.
- NMN [extracellular space] => NMN [cytosol]. NMN permease, encoded by 1157358.3.708_8.peg.
- O2 [extracellular space] => O2 [cytosol]. O2 transport in via diffusion, no gene assigned.
- ATP [cytosol] + Water [cytosol] + Lead [cytosol] => ADP [cytosol] + proton [cytosol] + Lead [extracellular space] + hydrogenphosphate [cytosol]. Lead (Pb+2) ABC transporter, encoded by S9Y_RS08475 or S9Y_RS08995 or S9Y_RS11645 or S9Y_RS17050.
- ATP [cytosol] + Water [cytosol] + hydrogenphosphate [extracellular space] => ADP [cytosol] + proton [cytosol] + 2 hydrogenphosphate [cytosol]. phosphate transport via ABC system (EC 3.6.3.27), encoded by (S9Y_RS13330 or S9Y_RS13335) and S9Y_RS13345 and S9Y_RS13340 and (S9Y_RS13090 or S9Y_RS13350).
- proton [extracellular space] + hydrogenphosphate [extracellular space] <=> proton [cytosol] + hydrogenphosphate [cytosol]. Transport of Orthophosphate (EC 3.2.1.18), encoded by S9Y_RS16365.
- ATP [cytosol] + Water [cytosol] + (R)-Pantothenate [extracellular space] => ADP [cytosol] + proton [cytosol] + hydrogenphosphate [cytosol] + (R)-Pantothenate [cytosol]. Pantothenate transport via ECF transporter, no gene assigned.
- proton [cytosol] + Diphosphate [cytosol] => proton [extracellular space] + Diphosphate [extracellular space]. Diphosphate export via proton symport, encoded by S9Y_RS16365.
- ATP [cytosol] + Water [cytosol] + L-proline [extracellular space] => ADP [cytosol] + proton [cytosol] + hydrogenphosphate [cytosol] + L-proline [cytosol]. L-proline transport via ABC system, encoded by S9Y_RS08070 or S9Y_RS08075.
- ATP [cytosol] + Water [cytosol] + Putrescine [extracellular space] => ADP [cytosol] + proton [cytosol] + hydrogenphosphate [cytosol] + Putrescine [cytosol]. Putrescine-ABC transport (EC 3.6.3.31), encoded by (S9Y_RS10755 or S9Y_RS17165) and unknown gene and (S9Y_RS10765 or S9Y_RS17160) and (S9Y_RS10750 or S9Y_RS17170) and unknown genes and (S9Y_RS10760 or S9Y_RS17175).
- ATP [cytosol] + Water [cytosol] + Pyridoxamine [extracellular space] => ADP [cytosol] + proton [cytosol] + hydrogenphosphate [cytosol] + Pyridoxamine [cytosol]. Pyridoxamine transport via ECF transporter, no gene assigned.
- ATP [cytosol] + Water [cytosol] + Pyridoxine [extracellular space] => ADP [cytosol] + proton [cytosol] + hydrogenphosphate [cytosol] + Pyridoxine [cytosol]. Pyridoxine transport via ECF transporter, no gene assigned.
- ATP [cytosol] + Water [cytosol] + Pyridoxal [extracellular space] => ADP [cytosol] + proton [cytosol] + hydrogenphosphate [cytosol] + Pyridoxal [cytosol]. Pyridoxal transport via ECF transporter, no gene assigned.
- ATP [cytosol] + Water [cytosol] + Ubiquinone-8 [extracellular space] => ADP [cytosol] + proton [cytosol] + hydrogenphosphate [cytosol] + Ubiquinone-8 [cytosol]. Ubiquinone-8 uptake via ABC transporter, no gene assigned.
- R406 [cytosol] => R406 [extracellular space]. beta-glucuronidase reaction product export R406, no gene assigned.
- proton [extracellular space] + R788 (Fostamatinib) [extracellular space] => proton [cytosol] + R788 (Fostamatinib) [cytosol]. R788 (Fostamatinib) transport in via proton symport, no gene assigned.
- proton [extracellular space] + Riboflavin [extracellular space] => proton [cytosol] + Riboflavin [cytosol]. riboflavin transport in via proton symport, encoded by S9Y_RS12315.
- Riboflavin [extracellular space] <=> Riboflavin [cytosol]. Postulated Transport Reaction, encoded by 1157358.3.1313.peg.
- Phosphoenolpyruvate [cytosol] + Salicin [extracellular space] => Pyruvate [cytosol] + Salicin 6-phosphate [cytosol]. salicin transport via PEP:Pyr PTS, encoded by S9Y_RS08250 and (S9Y_RS16930 or S9Y_RS12630 or S9Y_RS06150) and (S9Y_RS16930 or S9Y_RS12630 or S9Y_RS06150) and (S9Y_RS16930 or S9Y_RS12630 or S9Y_RS06150) and unknown gene.
- Phosphoenolpyruvate [cytosol] + D-glucitol [extracellular space] => Pyruvate [cytosol] + D-Sorbitol 6-phosphate [cytosol]. D sorbitol transport via PEPPyr PTS, encoded by S9Y_RS04220 and unknown gene and S9Y_RS04230 and S9Y_RS08250 and S9Y_RS04225.
- proton [extracellular space] + L-serine [extracellular space] <=> proton [cytosol] + L-serine [cytosol]. L-serine reversible transport via proton symport, no gene assigned.
- proton [extracellular space] + sulfate [extracellular space] <=> proton [cytosol] + sulfate [cytosol]. sulfate transport in via proton symport, encoded by S9Y_RS09220 or S9Y_RS17610.
- ATP [cytosol] + Water [cytosol] + Spermidine [extracellular space] => ADP [cytosol] + proton [cytosol] + hydrogenphosphate [cytosol] + Spermidine [cytosol]. spermidine transport via ABC system (EC 3.6.3.31), encoded by unknown gene and (S9Y_RS10760 or S9Y_RS17175) and unknown gene and (S9Y_RS17170 or S9Y_RS10750) and unknown gene and (S9Y_RS17165 or S9Y_RS10755) and (S9Y_RS10765 or S9Y_RS17160).
- proton [extracellular space] + Succinate [extracellular space] <=> proton [cytosol] + Succinate [cytosol]. succinate transport via proton symport, no gene assigned.
- Phosphoenolpyruvate [cytosol] + Sucrose [extracellular space] => Pyruvate [cytosol] + Sucrose 6-phosphate [cytosol]. sucrose transport via PEP:Pyr PTS (EC 2.7.1.69), encoded by unknown gene and S9Y_RS08250 and (S9Y_RS07455 or S9Y_RS12600 or S9Y_RS16330) and (S9Y_RS12600 or S9Y_RS07455 or S9Y_RS16330).
- 5,6,7,8-Tetrahydrofolate [cytosol] => 5,6,7,8-Tetrahydrofolate [extracellular space]. Tetrahydrofolate secretion, no gene assigned.
- ATP [cytosol] + Water [cytosol] + Thiamin [extracellular space] => ADP [cytosol] + proton [cytosol] + hydrogenphosphate [cytosol] + Thiamin [cytosol]. thiamine transport via ABC system, encoded by 1157358.3.2902.peg.
- proton [cytosol] + Thiamin [extracellular space] <=> proton [extracellular space] + Thiamin [cytosol]. Thiamine Transport in via Proton Antiport, encoded by S9Y_RS18860.
- proton [extracellular space] + L-threonine [extracellular space] <=> proton [cytosol] + L-threonine [cytosol]. L-threonine reversible transport via proton symport, no gene assigned.
- proton [extracellular space] + Trimethylamine N-oxide [extracellular space] <=> proton [cytosol] + Trimethylamine N-oxide [cytosol]. Trimethylamine N-oxide transport via proton symport, reversible, no gene assigned.
- proton [extracellular space] + trimethylamine [extracellular space] <=> proton [cytosol] + trimethylamine [cytosol]. Trimethylamine transport via proton symport, reversible, no gene assigned.
- Phosphoenolpyruvate [cytosol] + Trehalose [extracellular space] => Pyruvate [cytosol] + alpha,alpha-Trehalose 6-phosphate [cytosol]. trehalose transport via PEP:Pyr PTS (EC 2.7.1.69), encoded by unknown gene and S9Y_RS15520 and S9Y_RS08250 and S9Y_RS15520.
- proton [extracellular space] + L-tryptophan [extracellular space] <=> proton [cytosol] + L-tryptophan [cytosol]. L-tryptophan reversible transport via proton symport, no gene assigned.
- proton [extracellular space] + Tyramine [extracellular space] <=> proton [cytosol] + Tyramine [cytosol]. Tyramine transport in via proton symport reversible, no gene assigned.
- proton [extracellular space] + L-tyrosine [extracellular space] <=> proton [cytosol] + L-tyrosine [cytosol]. L-tyrosine reversible transport via proton symport, encoded by 1157358.3.607.peg.
- proton [extracellular space] + uracil [extracellular space] => proton [cytosol] + uracil [cytosol]. uracil transport in via proton symport, encoded by S9Y_RS18860 or S9Y_RS13165.
- proton [extracellular space] + L-valine [extracellular space] <=> proton [cytosol] + L-valine [cytosol]. L-valine reversible transport via proton symport, encoded by S9Y_RS05290.
- proton [extracellular space] + Xanthine [extracellular space] => proton [cytosol] + Xanthine [cytosol]. xanthine transport in via proton symport, encoded by 1157358.3.2203.peg.
- ATP [cytosol] + Water [cytosol] + Zinc [extracellular space] => ADP [cytosol] + proton [cytosol] + hydrogenphosphate [cytosol] + Zinc [cytosol]. zinc transport via ABC system (EC 3.6.3.5), encoded by S9Y_RS04630 and S9Y_RS04640 and S9Y_RS04635.
- L-glutamate [extracellular space] + Sodium [extracellular space] => L-glutamate [cytosol] + Sodium [cytosol]. Major Facilitator (Mfs) Tcdb:2.A.18.6.3, encoded by S9Y_RS06710.
- Chloride [extracellular space] <=> Chloride [cytosol]. Major Facilitator(MFS) TCDB:2.A.1.14.6, encoded by S9Y_RS17625.
- 7-Aminoclonazepam [extracellular space] <=> 7-Aminoclonazepam [cytosol]. 7-Aminoclonazepam transport, reversible, hypothetical reaction, no gene assigned.
- 7-Amino Nitrozepam [extracellular space] <=> 7-Amino Nitrozepam [cytosol]. 7-Amino Nitrozepam transport, reversible, hypothetical reaction, no gene assigned.
- Chloramphenicol [extracellular space] <=> Chloramphenicol [cytosol]. Chloramphenicol transport, reversible, hypothetical reaction, no gene assigned.
- Clonazepam [extracellular space] <=> Clonazepam [cytosol]. Clonazepam transport, reversible, hypothetical reaction, no gene assigned.
- Nitrosochloramphenicol [extracellular space] <=> Nitrosochloramphenicol [cytosol]. Nitrosochloramphenicol transport, reversible, hypothetical reaction, no gene assigned.
- Nitrazepam, Benzalin, Neozepam [extracellular space] <=> Nitrazepam, Benzalin, Neozepam [cytosol]. Nitrazepam transport, reversible, hypothetical reaction, no gene assigned.
- ATP [cytosol] + Cu2+ [extracellular space] + Water [cytosol] => ADP [cytosol] + Cu2+ [cytosol] + proton [cytosol] + hydrogenphosphate [cytosol]. Copper transport via ABC system (EC 3.6.3.4), encoded by S9Y_RS08995 or S9Y_RS08475 or S9Y_RS06280 or S9Y_RS17050 or S9Y_RS11645.
- ATP [cytosol] + Cu2+ [cytosol] + Water [cytosol] => ADP [cytosol] + Cu2+ [extracellular space] + proton [cytosol] + hydrogenphosphate [cytosol]. Copper export via ATPase (EC 3.6.3, 3.6.3.4), encoded by S9Y_RS08995 or S9Y_RS08475 or S9Y_RS06280 or S9Y_RS17050 or S9Y_RS11645.
- ATP [cytosol] + Water [cytosol] + potassium [extracellular space] => ADP [cytosol] + proton [extracellular space] + potassium [cytosol] + hydrogenphosphate [cytosol]. H+/K+ Gastric/Non-Gastric P-ATPase And ABC ATPase (EC 3.6.3.10, 3.6.3.12), encoded by S9Y_RS07550 or S9Y_RS07545 or S9Y_RS07555.
- potassium [extracellular space] <=> potassium [cytosol]. potassium transport via uniport reversible (facilitated diffusion), no gene assigned.
- proton [extracellular space] + potassium [cytosol] => proton [cytosol] + potassium [extracellular space]. potassium proton antiporter irreversible, encoded by S9Y_RS06265 or S9Y_RS20705.
- potassium [cytosol] + Ammonium [extracellular space] => potassium [extracellular space] + Ammonium [cytosol]. ammonium transport out via K+ antiport, encoded by S9Y_RS07445.
- ATP [cytosol] + Water [cytosol] + magnesium [extracellular space] => ADP [cytosol] + proton [cytosol] + magnesium [cytosol] + hydrogenphosphate [cytosol]. magnesium transport via ABC system (EC 3.6.3.2), no gene assigned.
- magnesium [cytosol] <=> magnesium [extracellular space]. magnesium transport in/out via permease (no H+), encoded by S9Y_RS09535.
- ATP [cytosol] + Water [cytosol] + D-ribose [cytosol] => ADP [cytosol] + proton [cytosol] + hydrogenphosphate [cytosol] + D-ribose [extracellular space]. D-ribose transport out via ABC system, encoded by unknown genes and S9Y_RS17405 and unknown gene.
- ATP [cytosol] + Water [cytosol] + D-ribose [extracellular space] => ADP [cytosol] + proton [cytosol] + hydrogenphosphate [cytosol] + D-ribose [cytosol]. D-ribose transport via ABC system (EC 3.6.3.17), encoded by (unknown gene and S9Y_RS17405 and unknown genes or S9Y_RS17400.